Phycisphaera-mikurensis (paromita98/RECONSTRUCTION-OF-GENOME-SCALE-METABOLIC-MODEL): toxoflavin biosynthesis
Organism: Phycisphaera mikurensis
5 reactions and 1 gene.

reaction | equation | compartment | EC | gene rule | PMID
rxn00300_c0: GTP 7,8-8,9-dihydrolase (diphosphate-forming) | 3 H2O + GTP => 3 H+ + Formate + PPi + 2,5-Diamino-6-(5'-phosphoribosylamino)-4-pyrimidineone | cytosol | 3.5.4.25 | NC_017080_1_46338_45154 | -
rxn02475_c0: 2,5-Diamino-6-hydroxy-4-(5-phosphoribosylamino)-pyrimidine 2-aminohydrolase | H+ + H2O + 2,5-Diamino-6-(5'-phosphoribosylamino)-4-pyrimidineone => NH3 + 5-Amino-6--5-phosphoribosylaminouracil | cytosol | 3.5.4.26 | - | -
rxn02474_c0: 5-amino-6-(5-phosphoribitylamino)uracil:NADP+ 1'-oxidoreductase | NADP + 5-Amino-6--5-phosphoribitylaminouracil <=> H+ + NADPH + 5-Amino-6--5-phosphoribosylaminouracil | cytosol | 1.1.1.193 | - | -
rxn10506_c0: 2,5-diamino-6-ribitylamino-4(3H)-pyrimidinone 5'-phosphate deaminase | H+ + H2O + 2,5-diamino-6-ribitylamino-4(3H)-pyrimidinone 5'-phosphate => NH3 + 5-Amino-6--5-phosphoribitylaminouracil | cytosol | 3.5.4.26 | - | -
rxn05039_c0: pyrimidine phosphatase | H2O + 5-Amino-6--5-phosphoribitylaminouracil => 4--1-D-Ribitylamino-5-aminouracil + Phosphate | cytosol | 3.1.3.104 | - | -